One subsystem of 428_or_mb1_mdr_rdr_dp_mb2_lib_bz_fix (JorgeAEP/JorgeEspejel_MasterThesis), a genome-scale metabolic model of an organism or community that the file does not name: 98 reactions and 97 genes.
The model file names no subsystems; reactions are grouped by the subsystem or pathway that their identifiers have in BiGG, VMH, KEGG or MetaCyc, so a group may be only a fragment of its pathway.

reaction | equation | compartment | EC | gene rule | PMID
2',3'-cyclic-nucleotide phosphodiesterase (UMP) (periplasm) | 2',3'-Cyclic UMP + H2O → 3 UMP + H+ | periplasm | 3.1.4.16 | IHNGAE_04279 | -
3'-nucleotidase (UMP) (periplasm) | 3 UMP + H2O → Phosphate + Uridine | periplasm | 3.1.3.6 | IHNGAE_04279 | -
2',3'-cyclic-nucleotide phosphodiesterase (CMP) (periplasm) | 2',3'-Cyclic CMP + H2O → 3 CMP + H+ | periplasm | 3.1.4.16 | IHNGAE_04279 | -
3'-nucleotidase (CMP) (periplasm) | 3 CMP + H2O → Cytidine + Phosphate | periplasm | 3.1.3.6 | IHNGAE_03735 or IHNGAE_04279 | -
2',3'-cyclic-nucleotide phosphodiesterase (AMP) (periplasm) | 2',3'-Cyclic AMP + H2O → 3 AMP + H+ | periplasm | 3.1.4.16 | IHNGAE_04279 | -
3'-nucleotidase (AMP) (periplasm) | 3 AMP + H2O → Adenosine + Phosphate | periplasm | 3.1.3.6 | IHNGAE_03735 or IHNGAE_04279 | -
2',3'-cyclic-nucleotide phosphodiesterase (GMP) (periplasm) | 2',3'-Cyclic GMP + H2O → Guanosine 3 phosphate + H+ | periplasm | 3.1.4.16 | IHNGAE_04279 | -
3'-nucleotidase (GMP) (periplasm) | Guanosine 3 phosphate + H2O → Guanosine + Phosphate | periplasm | 3.1.3.6 | IHNGAE_04279 | -
Adenylate kinase | AMP + ATP ⇌ 2 ADP | cytosol | 2.7.4.3 | IHNGAE_03154 | -
Adentylate kinase (GTP) | AMP + GTP ⇌ ADP + GDP | cytosol | 2.7.4.10, 2.7.4.4 | IHNGAE_03154 | -
Adenylate cyclase | ATP → CAMP + Diphosphate | cytosol | 4.6.1.1 | IHNGAE_00091 or IHNGAE_00177 or IHNGAE_00825 or IHNGAE_01070 or IHNGAE_03490 | -
3',5'-cyclic-nucleotide phosphodiesterase | CAMP + H2O → AMP + H+ | cytosol | 3.1.4.17, 3.1.4.53 | IHNGAE_00179 or IHNGAE_01832 or IHNGAE_04062 | -
AMP nucleosidase | AMP + H2O → Adenine + Alpha-D-Ribose 5-phosphate | cytosol | 3.2.2.4 | IHNGAE_01105 | -
Adenine deaminase | Adenine + H2O + H+ → Hypoxanthine + Ammonium | cytosol | 3.5.4.2 | IHNGAE_01703 | -
Hypoxanthine dehydrogenase | H2O + Hypoxanthine + NAD+ → H+ + NADH + Xanthine | cytosol | 1.17.1.4 | IHNGAE_01872 or (IHNGAE_01689 and IHNGAE_01690) | -
Xanthine dehydrogenase | H2O + NAD+ + Xanthine → H+ + NADH + Urate | cytosol | 1.17.1.4 | IHNGAE_01407 or IHNGAE_01872 or (IHNGAE_01689 and IHNGAE_01690) | -
Xanthine phosphoribosyltransferase | 5-Phospho-alpha-D-ribose 1-diphosphate + Xanthine → Diphosphate + Xanthosine 5'-phosphate | cytosol | 2.4.2.22, 2.4.2.8 | IHNGAE_03713 | -
5'-nucleotidase (XMP) | H2O + Xanthosine 5'-phosphate → Phosphate + Xanthosine | cytosol | 3.1.3.5 | IHNGAE_03665 or IHNGAE_03735 or IHNGAE_04279 | -
Hypoxanthine phosphoribosyltransferase (Hypoxanthine) | Hypoxanthine + 5-Phospho-alpha-D-ribose 1-diphosphate → IMP + Diphosphate | cytosol | 2.4.2.8 | IHNGAE_03713 | -
5'-nucleotidase (IMP) | H2O + IMP → Inosine + Phosphate | cytosol | 3.1.3.5, 3.1.3.99 | IHNGAE_03665 or IHNGAE_03735 | -
Purine-nucleoside phosphorylase (Inosine) | Inosine + Phosphate ⇌ Hypoxanthine + Alpha-D-Ribose 1-phosphate | cytosol | 2.4.2.1, 2.4.2.15 | - | -
Adenine phosphoribosyltransferase | Adenine + 5-Phospho-alpha-D-ribose 1-diphosphate → AMP + Diphosphate | cytosol | 2.4.2.7, 2.4.2.8 | IHNGAE_00356 | -
Ap4A synthetase | 2 ATP + H+ → P1,P4-Bis(5'-adenosyl) tetraphosphate + Diphosphate | cytosol | 2.7.7 | IHNGAE_04025 or IHNGAE_04913 | -
Ap4A hydrolase | P1,P4-Bis(5'-adenosyl) tetraphosphate + H2O → 2 ADP + 2 H+ | cytosol | 3.6.1.41 | IHNGAE_01725 | -
ATP amine hydrolysis (spontaneous) | ATP + H2O + H+ → ITP + Ammonium | cytosol | 3.5.4.17, 3.5.4.18 | none (spontaneous) | -
Adentylate kinase (ITP) | AMP + ITP ⇌ ADP + IDP | cytosol | - | IHNGAE_03154 | -
Nucleoside-triphosphatase (ITP) | H2O + ITP → H+ + IDP + Phosphate | cytosol | 3.6.1.5 | IHNGAE_04173 | -
Nucleoside triphosphate pyrophosphorylase (itp) | H2O + ITP → H+ + IMP + Diphosphate | cytosol | 3.6.1.-, 3.6.1.8, 3.6.1.9 | IHNGAE_01620 | -
Cytosine deaminase | Cytosine + H2O + H+ → Ammonium + Uracil | cytosol | 3.5.4.1 | IHNGAE_03196 or IHNGAE_03493 | -
Uracil phosphoribosyltransferase | 5-Phospho-alpha-D-ribose 1-diphosphate + Uracil → Diphosphate + UMP | cytosol | 2.4.2.9 | IHNGAE_03186 or IHNGAE_04463 | -
5'-nucleotidase (UMP) | H2O + UMP → Phosphate + Uridine | cytosol | 3.1.3.5 | IHNGAE_03017 or IHNGAE_03665 or IHNGAE_03735 or IHNGAE_04279 | -
UMP kinase | ATP + UMP ⇌ ADP + UDP | cytosol | 2.7.4.14, 2.7.4.22, 2.7.4.4 | IHNGAE_03642 | -
Diguanylate cyclase | 2 GTP → 2 Diphosphate + Cyclic diguanosine monophosphate | cytosol | - | IHNGAE_00311 or IHNGAE_00391 or IHNGAE_00728 or IHNGAE_01106 or IHNGAE_01694 or IHNGAE_01731 or IHNGAE_01732 or IHNGAE_02303 or IHNGAE_02855 or IHNGAE_02868 or IHNGAE_02961 or IHNGAE_03100 or IHNGAE_03202 or IHNGAE_03266 or IHNGAE_03613 or IHNGAE_03614 or IHNGAE_04026 or IHNGAE_04168 or IHNGAE_04734 or IHNGAE_04938 | -
GTP amine hydrolysis (spontaneous) | GTP + H2O + H+ → Ammonium + XTP | cytosol | - | none (spontaneous) | -
Nucleoside triphosphate pyrophosphorylase (xtp) | H2O + XTP → H+ + Diphosphate + Xanthosine 5'-phosphate | cytosol | 3.6.1.-, 3.6.1.66 | IHNGAE_01620 | -
Guanylate cyclase | GTP → 3',5'-Cyclic GMP + Diphosphate | cytosol | 4.6.1.1, 4.6.1.2 | IHNGAE_00091 or IHNGAE_00177 or IHNGAE_00830 or IHNGAE_01641 or IHNGAE_02212 or IHNGAE_03202 or IHNGAE_03757 or IHNGAE_04026 | -
3',5'-cyclic-nucleotide phosphodiesterase | 3',5'-Cyclic GMP + H2O → GMP + H+ | cytosol | 3.1.4.17, 3.1.4.35 | IHNGAE_00418 or IHNGAE_01832 or IHNGAE_02901 or IHNGAE_02983 | -
Guanylate kinase (GMP:ATP) | ATP + GMP ⇌ ADP + GDP | cytosol | 2.7.4.8 | IHNGAE_01615 | -
5'-nucleotidase (GMP) | GMP + H2O → Guanosine + Phosphate | cytosol | 3.1.3.5 | IHNGAE_03665 or IHNGAE_03735 or IHNGAE_04279 | -
Guanine deaminase | Guanine + H2O + H+ → Ammonium + Xanthine | cytosol | 3.5.4.3 | IHNGAE_01659 or IHNGAE_01706 | -
Guanine phosphoribosyltransferase | Guanine + 5-Phospho-alpha-D-ribose 1-diphosphate → GMP + Diphosphate | cytosol | 2.4.2.22, 2.4.2.7, 2.4.2.8 | IHNGAE_03713 | -
Linear diguanylate phosphodiesterase | 5-Phosphoguanylyl(3->5)guanosine + H2O → 2 GMP + H+ | cytosol | - | IHNGAE_01900 | -
Nucleoside diphosphatase  GDP | GDP + H2O → GMP + H+ + Phosphate | cytosol | 3.6.1.42, 3.6.1.5, 3.6.1.6 | IHNGAE_00280 | -
Nucleoside-diphosphate kinase (ATP:GDP) | ATP + GDP ⇌ ADP + GTP | cytosol | 2.7.4.6 | IHNGAE_03154 or IHNGAE_03729 | -
Nucleoside-diphosphate kinase (ATP:UDP) | ATP + UDP ⇌ ADP + UTP | cytosol | 2.7.4.6 | IHNGAE_03154 or IHNGAE_03729 | -
Nucleoside triphosphate pyrophosphorylase (utp) | H2O + UTP → H+ + Diphosphate + UMP | cytosol | 3.6.1.8, 3.6.1.9 | IHNGAE_03176 | -
Ribonucleoside triphosphate reductase  UTP | Reduced thioredoxin + UTP → DUTP + H2O + Oxidized thioredoxin | cytosol | 1.17.4.2 | IHNGAE_00595 | -
DUTP diphosphatase | DUTP + H2O → DUMP + H+ + Diphosphate | cytosol | 3.6.1.-, 3.6.1.23, 3.6.1.9 | IHNGAE_03880 | -
5'-nucleotidase (dUMP) | DUMP + H2O → Deoxyuridine + Phosphate | cytosol | 3.1.3.5, 3.1.3.89 | IHNGAE_03017 or IHNGAE_03735 or IHNGAE_04279 | -
Thymidylate synthase | DUMP + 5,10-Methylenetetrahydrofolate → 7,8-Dihydrofolate + DTMP | cytosol | 2.1.1.45 | IHNGAE_03693 | -
DTMP kinase | ATP + DTMP ⇌ ADP + DTDP | cytosol | 2.7.4.12, 2.7.4.13, 2.7.4.9 | IHNGAE_03248 | -
Nucleoside-diphosphate kinase (ATP:dTDP) | ATP + DTDP ⇌ ADP + DTTP | cytosol | 2.7.4.6 | IHNGAE_03154 or IHNGAE_03729 | -
Nucleoside triphosphate pyrophosphorylase (dttp) | DTTP + H2O → DTMP + H+ + Diphosphate | cytosol | 3.6.1.19, 3.6.1.9 | IHNGAE_00367 or IHNGAE_03176 | -
5'-nucleotidase (dTMP) | DTMP + H2O → Phosphate + Thymidine | cytosol | 3.1.3.35, 3.1.3.5, 3.1.3.89 | IHNGAE_03017 or IHNGAE_03665 or IHNGAE_03735 or IHNGAE_04279 | -
Thymidine kinase (ATP:thymidine) | ATP + Thymidine → ADP + DTMP + H+ | cytosol | 2.7.1.145, 2.7.1.21 | - | -
RE2954 | DTDP + H+ + Phosphoenolpyruvate → DTTP + Pyruvate | cytosol | - | IHNGAE_00050 | -
Uridylate kinase (dUMP) | ATP + DUMP ⇌ ADP + DUDP | cytosol | 2.7.4.13, 2.7.4.4, 2.7.4.9 | IHNGAE_03248 or IHNGAE_03642 or IHNGAE_03923 | -
Nucleoside-diphosphate kinase (ATP:dUDP) | ATP + DUDP ⇌ ADP + DUTP | cytosol | 2.7.4.6 | IHNGAE_03154 or IHNGAE_03729 | -
Nicotinate-nucleotide adenylyltransferase | ATP + H+ + Nicotinate D-ribonucleotide ⇌ Deamino-NAD+ + Diphosphate | cytosol | 2.7.7.1, 2.7.7.18 | IHNGAE_01456 | -
5'-nucleotidase (CMP) | CMP + H2O → Cytidine + Phosphate | cytosol | 3.1.3.5, 3.1.3.91 | IHNGAE_03665 or IHNGAE_03735 or IHNGAE_04279 | -
5'-nucleotidase (AMP) | AMP + H2O → Adenosine + Phosphate | cytosol | 3.1.3.5 | IHNGAE_03665 or IHNGAE_03735 or IHNGAE_04279 or IHNGAE_04542 | -
Adenosine deaminase | Adenosine + H2O + H+ → Inosine + Ammonium | cytosol | 3.5.4.4 | IHNGAE_01006 or IHNGAE_01703 | -
Adenosine kinase | Adenosine + ATP → ADP + AMP + H+ | cytosol | 2.7.1.20, 2.7.1.74 | IHNGAE_03154 or IHNGAE_04506 | -
Nucleoside-triphosphatase (GTP) | GTP + H2O → GDP + H+ + Phosphate | cytosol | 3.6.1.15, 3.6.1.5, 3.6.5.1, 3.6.5.2, 3.6.5.3, 3.6.5.4, 3.6.5.5, 3.6.5.6 | IHNGAE_00796 or IHNGAE_01316 or IHNGAE_02486 or IHNGAE_03057 or IHNGAE_03719 or IHNGAE_04173 or (IHNGAE_00796 and IHNGAE_00797 and IHNGAE_04645) | -
Nucleoside triphosphate pyrophosphorylase (gtp) | GTP + H2O → GMP + H+ + Diphosphate | cytosol | 3.6.1.-, 3.6.1.8, 3.6.1.9 | IHNGAE_01534 | -
Pyruvate kinase(2) | H+ + Phosphoenolpyruvate + UDP → Pyruvate + UTP | cytosol | 2.7.1.40 | IHNGAE_00050 | -
Pyruvate kinase(3) | GDP + H+ + Phosphoenolpyruvate → GTP + Pyruvate | cytosol | 2.7.1.40 | IHNGAE_00050 | -
Ribonucleoside-diphosphate reductase (ADP) | ADP + Reduced thioredoxin → DADP + H2O + Oxidized thioredoxin | cytosol | 1.17.4.1 | IHNGAE_00979 or IHNGAE_02483 or (IHNGAE_04503 and IHNGAE_04504) or (IHNGAE_00028 and IHNGAE_04503 and IHNGAE_04504) or (IHNGAE_01145 and IHNGAE_04503 and IHNGAE_04504) or (IHNGAE_03594 and IHNGAE_04503 and IHNGAE_04504) | -
Deoxyadenylate kinase | ATP + DAMP ⇌ ADP + DADP | cytosol | 2.7.4.11, 2.7.4.13, 2.7.4.3 | IHNGAE_03154 | -
Nucleoside-diphosphate kinase (ATP:dADP) | ATP + DADP ⇌ ADP + DATP | cytosol | 2.7.4.6 | IHNGAE_03154 or IHNGAE_03729 | -
DATP amine hydrolysis (spontaneous) | DATP + H2O + H+ → DITP(4-) + Ammonium | cytosol | - | none (spontaneous) | -
Nucleoside triphosphate pyrophosphorylase (ditp) | DITP(4-) + H2O → DIMP C10H12N4O7P + H+ + Diphosphate | cytosol | 3.6.1.-, 3.6.1.66 | IHNGAE_01620 | -
5'-nucleotidase (dIMP) | DIMP C10H12N4O7P + H2O → Deoxyinosine + Phosphate | cytosol | - | IHNGAE_03735 | -
Nucleoside triphosphate pyrophosphorylase (datp) | DATP + H2O → DAMP + H+ + Diphosphate | cytosol | 3.6.1.19, 3.6.1.9 | IHNGAE_00367 or IHNGAE_01577 | -
5'-nucleotidase (dAMP) | DAMP + H2O → Deoxyadenosine + Phosphate | cytosol | 3.1.3.5, 3.1.3.89 | IHNGAE_03665 or IHNGAE_03735 or IHNGAE_04279 | -
Deoxyadenosine deaminase | Deoxyadenosine + H2O + H+ → Deoxyinosine + Ammonium | cytosol | 3.5.4.4 | IHNGAE_01703 | -
Ribonucleoside-diphosphate reductase (ADP) (glutaredoxin) | ADP + Glutaredoxin (reduced) → DADP + Glutaredoxin (oxidized) + H2O | cytosol | - | IHNGAE_01553 or IHNGAE_04358 | -
Ribonucleoside-diphosphate reductase (GDP) | GDP + Reduced thioredoxin → DGDP + H2O + Oxidized thioredoxin | cytosol | 1.17.4.1 | IHNGAE_00979 or IHNGAE_02483 or (IHNGAE_04503 and IHNGAE_04504) or (IHNGAE_00028 and IHNGAE_04503 and IHNGAE_04504) or (IHNGAE_01145 and IHNGAE_04503 and IHNGAE_04504) or (IHNGAE_03594 and IHNGAE_04503 and IHNGAE_04504) | -
Deoxyguanylate kinase (dGMP:ATP) | ATP + DGMP ⇌ ADP + DGDP | cytosol | 2.7.4.12, 2.7.4.13, 2.7.4.8 | IHNGAE_01615 | -
Nucleoside-diphosphate kinase (ATP:dGDP) | ATP + DGDP ⇌ ADP + DGTP | cytosol | 2.7.4.6 | IHNGAE_03154 or IHNGAE_03729 | -
Nucleoside triphosphate pyrophosphorylase (dgtp) | DGTP + H2O → DGMP + H+ + Diphosphate | cytosol | 3.6.1.-, 3.6.1.19, 3.6.1.9 | IHNGAE_01534 | -
5'-nucleotidase (dGMP) | DGMP + H2O → Deoxyguanosine + Phosphate | cytosol | 3.1.3.5, 3.1.3.89 | IHNGAE_03665 or IHNGAE_03735 or IHNGAE_04279 | -
Nucleoside triphosphate tripolyhydrolase | DGTP + H2O → Deoxyguanosine + Inorganic triphosphate | cytosol | 3.1.5.1 | IHNGAE_01483 | -
Ribonucleoside-diphosphate reductase (GDP) (glutaredoxin) | GDP + Glutaredoxin (reduced) → DGDP + Glutaredoxin (oxidized) + H2O | cytosol | - | IHNGAE_01553 or IHNGAE_04358 | -
Ribonucleoside-diphosphate reductase (UDP) | Reduced thioredoxin + UDP → DUDP + H2O + Oxidized thioredoxin | cytosol | 1.17.4.1 | IHNGAE_00979 or IHNGAE_02483 or (IHNGAE_04503 and IHNGAE_04504) or (IHNGAE_00028 and IHNGAE_04503 and IHNGAE_04504) or (IHNGAE_01145 and IHNGAE_04503 and IHNGAE_04504) or (IHNGAE_03594 and IHNGAE_04503 and IHNGAE_04504) | -
Ribonucleoside-diphosphate reductase (UDP) (glutaredoxin) | Glutaredoxin (reduced) + UDP → DUDP + Glutaredoxin (oxidized) + H2O | cytosol | - | IHNGAE_01553 or IHNGAE_04358 | -
Ribonucleoside triphosphate reductase  ATP | ATP + Reduced thioredoxin → DATP + H2O + Oxidized thioredoxin | cytosol | 1.17.4.2 | IHNGAE_00595 | -
Ribonucleoside triphosphate reductase  GTP | GTP + Reduced thioredoxin → DGTP + H2O + Oxidized thioredoxin | cytosol | 1.17.4.2 | IHNGAE_00595 | -
DCTP deaminase | DCTP + H2O + H+ → DUTP + Ammonium | cytosol | 3.5.4.13 | IHNGAE_01707 | -
Nucleoside-diphosphate kinase (ATP:CDP) | ATP + CDP ⇌ ADP + CTP | cytosol | 2.7.4.6 | IHNGAE_03154 or IHNGAE_03729 | -
Nucleoside-triphosphatase (CTP) | CTP + H2O → CDP + H+ + Phosphate | cytosol | 3.6.1.15, 3.6.1.5 | IHNGAE_01619 or IHNGAE_04173 | -
Pyruvate kinase(4) | CDP + H+ + Phosphoenolpyruvate → CTP + Pyruvate | cytosol | 2.7.1.40 | IHNGAE_00050 | -
Ribonucleoside triphosphate reductase  CTP | CTP + Reduced thioredoxin → DCTP + H2O + Oxidized thioredoxin | cytosol | 1.17.4.2 | IHNGAE_00595 | -
Nucleoside-diphosphate kinase (ATP:dCDP) | ATP + DCDP ⇌ ADP + DCTP | cytosol | 2.7.4.6 | IHNGAE_03154 or IHNGAE_03729 | -
Nucleoside triphosphate pyrophosphorylase (dctp) | DCTP + H2O → DCMP + H+ + Diphosphate | cytosol | 3.6.1.12, 3.6.1.65, 3.6.1.9 | IHNGAE_00367 | -
5'-nucleotidase (dCMP) | DCMP + H2O → Deoxycytidine + Phosphate | cytosol | 3.1.3.5, 3.1.3.89 | IHNGAE_03665 or IHNGAE_03735 or IHNGAE_04279 | -
Ribonucleoside-diphosphate reductase (CDP) | CDP + Reduced thioredoxin → DCDP + H2O + Oxidized thioredoxin | cytosol | 1.17.4.1 | IHNGAE_00979 or IHNGAE_02483 or (IHNGAE_04503 and IHNGAE_04504) or (IHNGAE_00028 and IHNGAE_04503 and IHNGAE_04504) or (IHNGAE_01145 and IHNGAE_04503 and IHNGAE_04504) or (IHNGAE_03594 and IHNGAE_04503 and IHNGAE_04504) | -
Ribonucleoside-diphosphate reductase (CDP) (glutaredoxin) | CDP + Glutaredoxin (reduced) → DCDP + Glutaredoxin (oxidized) + H2O | cytosol | - | IHNGAE_01553 or IHNGAE_04358 | -

Genes: IHNGAE_04279, IHNGAE_03735, IHNGAE_01006, IHNGAE_01703, IHNGAE_03154, IHNGAE_00091, IHNGAE_00177, IHNGAE_00825, IHNGAE_01070, IHNGAE_03490, IHNGAE_04506, IHNGAE_00356, IHNGAE_01105, IHNGAE_01725, IHNGAE_04025, IHNGAE_04913, IHNGAE_03196, IHNGAE_03493, IHNGAE_01707, IHNGAE_01615, IHNGAE_00311, IHNGAE_00391, IHNGAE_00728, IHNGAE_01106, IHNGAE_01694, IHNGAE_01731, IHNGAE_01732, IHNGAE_02303, IHNGAE_02855, IHNGAE_02868, IHNGAE_02961, IHNGAE_03100, IHNGAE_03202, IHNGAE_03266, IHNGAE_03613, IHNGAE_03614, IHNGAE_04026, IHNGAE_04168, IHNGAE_04734, IHNGAE_04938, IHNGAE_03248, IHNGAE_03880, IHNGAE_00830, IHNGAE_01641, IHNGAE_02212, IHNGAE_03757, IHNGAE_01659, IHNGAE_01706, IHNGAE_03713, IHNGAE_01872, IHNGAE_01689, IHNGAE_01690, IHNGAE_01900, IHNGAE_00280, IHNGAE_03729, IHNGAE_01456, IHNGAE_03017, IHNGAE_03665, IHNGAE_04542, IHNGAE_04173, IHNGAE_00796, IHNGAE_01316, IHNGAE_02486, IHNGAE_03057, IHNGAE_03719, IHNGAE_00797, IHNGAE_04645, IHNGAE_01619, IHNGAE_01534, IHNGAE_01620, IHNGAE_00367, IHNGAE_01577, IHNGAE_03176, IHNGAE_01483, IHNGAE_00179, IHNGAE_01832, IHNGAE_04062, IHNGAE_00418, IHNGAE_02901, IHNGAE_02983, IHNGAE_00050, IHNGAE_00979, IHNGAE_02483, IHNGAE_04503, IHNGAE_04504, IHNGAE_00028, IHNGAE_01145, IHNGAE_03594, IHNGAE_01553, IHNGAE_04358, IHNGAE_00595, IHNGAE_03693, IHNGAE_03642, IHNGAE_03186, IHNGAE_04463, IHNGAE_03923, IHNGAE_01407

Subsystem: Nucleotide Salvage Pathway